A KEGG organism pathway
Organism: Beta vulgaris (sugar beet) (Eukaryotes > Plants > Eudicots > Goosefoot family)
Genes are placed on KEGG's reference pathway by orthology. The organism may not use every step.
Only part of this genome's gene assignments is listed here.

Reaction sequence 1
1. Sulfate => Adenylyl sulfate. ATP + Sulfate <=> Diphosphate + Adenylyl sulfate (R00529, EC 2.7.7.4). Catalysed by 3'-phosphoadenosine 5'-phosphosulfate synthase: 104884601, 104905788.
2. Adenylyl sulfate => Sulfite. AMP + Sulfite + Glutathione disulfide <=> Adenylyl sulfate + 2 Glutathione (R05717, EC 1.8.4.9). Catalysed by adenylyl-sulfate reductase (glutathione): 104900978.
3. Sulfite => Hydrogen sulfide. Hydrogen sulfide + 6 Oxidized ferredoxin + 3 H2O <=> Sulfite + 6 Reduced ferredoxin + 6 H+ (R00859, EC 1.8.7.1). Catalysed by sulfite reductase (ferredoxin): 104889997.

Further reactions
Adenylyl sulfate => 3'-Phosphoadenylyl sulfate. ATP + Adenylyl sulfate <=> ADP + 3'-Phosphoadenylyl sulfate (R00509, EC 2.7.1.25). Catalysed by adenylylsulfate kinase: 104888709, 104894954; 3'-phosphoadenosine 5'-phosphosulfate synthase: 104884601, 104905788.
Hydrogen sulfide => L-Cysteine. O-Acetyl-L-serine + Hydrogen sulfide <=> L-Cysteine + Acetate (R00897, EC 2.5.1.47). Catalysed by cysteine synthase: 104889016, 104890968, 104890969, 104891845; L-3-cyanoalanine synthase/ cysteine synthase: LOC104887240 (104887240).

The pathway described above: Sulfur cycle - Beta vulgaris (sugar beet)
KEGG pathway bvg01320
Class: Pathway map

Modules complete in this genome
Cysteine biosynthesis, serine => cysteine (M00021)
Assimilatory sulfate reduction, plants, sulfate => H2S (M00987)
